matlab_r5 (LabFisUFV/lista-GEM): Fatty acid biosynthesis
Organism: Rhodotorula toruloides
4 reactions and 4 genes.

reaction | equation | compartment | EC | gene rule | PMID
acetyl-Coa carboxylase | acetyl-CoA + ATP + bicarbonate → ADP + H+ + malonyl-CoA + phosphate | mitochondrion | 6.3.4.14, 6.4.1.2 | RHTO_02004 | -
acetyl-CoA carboxylase, reaction | acetyl-CoA + ATP + bicarbonate → ADP + H+ + malonyl-CoA + phosphate | cytoplasm | 6.3.4.14 | RHTO_02161 and RHTO_02004 | -
fatty-acyl-CoA synthase (n-C16:0CoA) | acetyl-CoA + 21 H+ + 7 malonyl-CoA + 14 NADPH → 7 CO2 + 7 CoA + 7 H2O + 14 NADP(+) + palmitoyl-CoA | cytoplasm | 2.3.1.86 | RHTO_02032 and RHTO_02139 | -
fatty-acyl-CoA synthase (n-C18:0CoA) | acetyl-CoA + 24 H+ + 8 malonyl-CoA + 16 NADPH → 8 CO2 + 8 CoA + 8 H2O + 16 NADP(+) + stearoyl-CoA | cytoplasm | 2.3.1.86 | RHTO_02032 and RHTO_02139 | -